Organism: Drosophila melanogaster
Category: Metabolic

Reactions and transport
1. NADH + Dihydroxyacetone phosphate + Hydrogen Ion => NAD + Glycerol 3-phosphate; catalysed by Glycerol-3-phosphate dehydrogenase [NAD(+)], cytoplasmic (Gpdh)
2. Pentadecanoyl-CoA + Glycerol 3-phosphate => Coenzyme A + LPA(15:0/0:0); catalysed by BcDNA.GH07066 (mino)
3. Transport: LPA(15:0/0:0) [Mitochondrial Outer Membrane] => LPA(15:0/0:0) [Endoplasmic Reticulum Membrane]
4. Palmityl-CoA + LPA(15:0/0:0) => Coenzyme A + PA(15:0/16:0); catalysed by 1-acyl-sn-glycerol-3-phosphate acyltransferase (Agpat1)
5. Water + PA(15:0/16:0) => DG(15:0/16:0/0:0) + Phosphate; catalysed by Phosphatidate phosphatase (wun)
6. Eicosanoyl-CoA + DG(15:0/16:0/0:0) => Coenzyme A + TG(15:0/16:0/20:0); catalysed by O-acyltransferase (CG8112)

Linked pathways
Glycolysis via Dihydroxyacetone phosphate

Proteins
Putative phosphatidate phosphatase (wun, Q9V576); BcDNA.GH07066 (mino, Q9Y137); O-acyltransferase (CG8112, Q8MYW9); 1-acyl-sn-glycerol-3-phosphate acyltransferase (Agpat1, Q9VYJ4); Glycerol-3-phosphate dehydrogenase [NAD(+)], cytoplasmic (Gpdh, Q9VML0)

Metabolites
Coenzyme A; DG(15:0/16:0/0:0); Dihydroxyacetone phosphate; Eicosanoyl-CoA; Glycerol 3-phosphate; Hydrogen Ion; LPA(15:0/0:0); NAD; NADH; PA(15:0/16:0); Palmityl-CoA; Pentadecanoyl-CoA; Phosphate; TG(15:0/16:0/20:0); Water

Description
A triglyceride (TG, triacylglycerol, TAG, or triacylglyceride) is an ester derived from glycerol and three fatty acids. Triglycerides are the main constituents of body fat in humans and other animals, as well as vegetable fat (Wikipedia). De novo biosynthesis of triglycerides is also known as the phosphatidic acid pathway. All membrane-localized enzymes are coloured dark green in the image. First, dihydroxyacetone phosphate (or glycerone phosphate) from glycolysis is used by the cytoplasmic enzyme glycerol-3-phosphate dehydrogenase [NAD(+)] to synthesize sn-glycerol 3-phosphate. Second, the mitochondrial outer membrane enzyme glycerol-3-phosphate acyltransferase esterifies an acyl-group to the sn-1 position of sn-glycerol 3-phosphate to form 1-acyl-sn-glycerol 3-phosphate (lysophosphatidic acid or LPA). The next three steps are localized to the endoplasmic reticulum membrane. The enzyme 1-acyl-sn-glycerol-3-phosphate acyltransferase converts LPA into phosphatidic acid (1,2-diacyl-sn-glycerol 3-phosphate) by esterifying an acyl-group to the sn-2 position of the glycerol backbone. Next, phosphatidate phosphatase catalyzes the conversion of phosphatidic acid into diacylglycerol. Last, the enzyme diacylglycerol O-acyltransferase synthesizes triacylglycerol from diacylglycerol and a fatty acyl-CoA.

Pathway: De Novo Triacylglycerol Biosynthesis TG(15:0/16:0/20:0) (SMP0095894, PW096917)